AGORA2 Helicobacter pylori GAM42Ai: Histidine metabolism
Organism: Helicobacter pylori GAM42Ai
3 reactions and 4 genes.
Reactions are grouped by the subsystem they have in other AGORA2 strains.

- H2O + imidazole-4-acetaldehyde + NAD+ -> 2 H+ + imidazol-4-ylacetate + NADH in the cytoplasm. Imidazole Acetaldeyde Dehydrogenase (EC 1.2.1.3), encoded by WP_001930056.1. Rhea 31062; KEGG R04065; MetaNetX MNXR95745.
- H2O + Indole-3-acetamide -> indole-3-acetate + Ammonium in the cytoplasm. iad[c] amidohydrolase (EC 3.5.1.4), encoded by HMPREF1424_RS07975. MetaNetX MNXR81679.
- 4-Imidazolone-5-propanoate + H2O -> N-Formimidoyl-L-glutamate + H+ in the cytoplasm. Imidazolonepropionase (EC 3.5.2.7), encoded by HMPREF1424_RS06350 or WP_025448947.1. Rhea 23663; KEGG R02288; MetaNetX MNXR100896.